A KEGG organism pathway
Organism: Phyllobacterium meliloti (Prokaryotes > Bacteria > Alphaproteobacteria > Phyllobacterium)
Genes are placed on KEGG's reference pathway by orthology. The organism may not use every step.
Only part of this genome's gene assignments is listed here.

[Reaction sequence 1]
1) Octanoyl-[acp] => [Lipoyl-carrier protein E2]-N6-octanoyl-L-lysine. Octanoyl-[acp] + Lipoyl-carrier protein E2 <=> [Lipoyl-carrier protein E2]-N6-octanoyl-L-lysine + Acyl-carrier protein (R12427, EC 2.3.1.181). Catalysed by lipoyl(octanoyl) transferase: lipB (LLE53_007100).
2) [Lipoyl-carrier protein E2]-N6-octanoyl-L-lysine => Enzyme N6-(dihydrolipoyl)lysine. [Lipoyl-carrier protein E2]-N6-octanoyl-L-lysine + [Fe-S] cluster scaffold protein carrying a [4Fe-4S]2+ cluster + 2 S-Adenosyl-L-methionine + 2 Reduced [2Fe-2S] ferredoxin + 8 H+ <=> Enzyme N6-(dihydrolipoyl)lysine + [Fe-S] cluster scaffold protein + 2 Hydrogen sulfide + 4 Fe2+ + 2 L-Methionine + 2 5'-Deoxyadenosine + 2 Oxidized [2Fe-2S] ferredoxin (R12423, EC 2.8.1.8). Catalysed by lipoyl synthase: lipA (LLE53_006515).
3) From the substrate of step 1: Octanoyl-[acp] => [Glycine cleavage system H]-N6-octanoyl-L-lysine. Octanoyl-[acp] + Glycine cleavage system H <=> [Glycine cleavage system H]-N6-octanoyl-L-lysine + Acyl-carrier protein (R12428, EC 2.3.1.181). Catalysed by lipoyl(octanoyl) transferase: lipB.
4) [Glycine cleavage system H]-N6-octanoyl-L-lysine => Dihydrolipoylprotein. [Glycine cleavage system H]-N6-octanoyl-L-lysine + [Fe-S] cluster scaffold protein carrying a [4Fe-4S]2+ cluster + 2 S-Adenosyl-L-methionine + 2 Reduced [2Fe-2S] ferredoxin + 8 H+ <=> Dihydrolipoylprotein + [Fe-S] cluster scaffold protein + 2 Hydrogen sulfide + 4 Fe2+ + 2 L-Methionine + 2 5'-Deoxyadenosine + 2 Oxidized [2Fe-2S] ferredoxin (R12424, EC 2.8.1.8). Catalysed by lipoyl synthase: lipA.

[Reaction sequence 2 (genes listed for only part of it)]
1) IMP => N6-(1,2-Dicarboxyethyl)-AMP. Reaction R01135.
2) N6-(1,2-Dicarboxyethyl)-AMP => AMP. N6-(1,2-Dicarboxyethyl)-AMP <=> Fumarate + AMP (R01083, EC 4.3.2.2). Catalysed by adenylosuccinate lyase: purB (LLE53_003725).
3) AMP => ADP. Reaction R00127 or R00333.
4) ADP => ATP. ATP + NDP <=> ADP + Nucleoside triphosphate (R00331, EC 2.7.4.6). Catalysed by nucleoside-diphosphate kinase: ndk (LLE53_008475).

[Reaction sequence 3 (genes listed for only part of it)]
1) Cob(II)yrinate a,c diamide => Adenosyl cobyrinate a,c diamide. 2 ATP + 2 Cob(II)yrinate a,c diamide + [Reduced NADPH---hemoprotein reductase] <=> 2 Triphosphate + 2 Adenosyl cobyrinate a,c diamide + [Oxidized NADPH---hemoprotein reductase] (R12184, EC 2.5.1.17). Catalysed by cob(I)alamin adenosyltransferase: cobO (LLE53_002910).
2) Adenosyl cobyrinate a,c diamide => Adenosyl cobyrinate hexaamide. Reaction R05225.
3) Adenosyl cobyrinate hexaamide => Adenosyl cobinamide. ATP + Adenosyl cobyrinate hexaamide + (R)-1-Aminopropan-2-ol <=> ADP + Orthophosphate + Adenosyl cobinamide (R07302, EC 6.3.1.10). Catalysed by cobalamin biosynthesis protein CobC: cobD (LLE53_002960); adenosylcobinamide-phosphate synthase: cbiB (LLE53_002965).
4) Adenosyl cobinamide => Adenosyl cobinamide phosphate. Adenosyl cobinamide + ATP <=> Adenosyl cobinamide phosphate + ADP (R05221, EC 2.7.1.156). Catalysed by adenosylcobinamide kinase / adenosylcobinamide-phosphate guanylyltransferase: cobU (LLE53_002895). Alternatively: Adenosyl cobinamide + GTP <=> Adenosyl cobinamide phosphate + GDP (R06558, EC 2.7.1.156). Catalysed by adenosylcobinamide kinase / adenosylcobinamide-phosphate guanylyltransferase: cobU.
- Alternative to steps 3-4: Adenosyl cobyrinate hexaamide => Adenosyl cobinamide phosphate. Adenosyl cobyrinate hexaamide + D-1-Aminopropan-2-ol O-phosphate + ATP <=> Adenosyl cobinamide phosphate + ADP + Orthophosphate (R06529, EC 6.3.1.10). Catalysed by cobalamin biosynthesis protein CobC: cobD; adenosylcobinamide-phosphate synthase: cbiB.
5) Adenosyl cobinamide phosphate => Adenosine-GDP-cobinamide. Adenosyl cobinamide phosphate + GTP <=> Adenosine-GDP-cobinamide + Diphosphate (R05222, EC 2.7.7.62). Catalysed by adenosylcobinamide kinase / adenosylcobinamide-phosphate guanylyltransferase: cobU.
6) New starting compound: Dimethylbenzimidazole => N1-(5-Phospho-alpha-D-ribosyl)-5,6-dimethylbenzimidazole. Nicotinate D-ribonucleotide + Dimethylbenzimidazole <=> Nicotinate + N1-(5-Phospho-alpha-D-ribosyl)-5,6-dimethylbenzimidazole + H+ (R04148, EC 2.4.2.21). Catalysed by nicotinate-nucleotide--dimethylbenzimidazole phosphoribosyltransferase: cobT (LLE53_003175).
7) N1-(5-Phospho-alpha-D-ribosyl)-5,6-dimethylbenzimidazole => alpha-Ribazole. Reaction R04594.
8) Adenosine-GDP-cobinamide + alpha-Ribazole => Cobamide coenzyme. Cobamide coenzyme + GMP <=> Adenosine-GDP-cobinamide + alpha-Ribazole (R05223, EC 2.7.8.26). Catalysed by adenosylcobinamide-GDP ribazoletransferase: cobS (LLE53_003170).

[Reaction sequence 4 (genes listed for only part of it)]
1) L-Glutamate => L-Glutamyl-tRNA(Glu). tRNA(Glu) + L-Glutamate + ATP <=> L-Glutamyl-tRNA(Glu) + Diphosphate + AMP (R05578, EC 6.1.1.17). Catalysed by glutamyl-tRNA synthetase: gltX (LLE53_003390), gltX (LLE53_006675).
2) L-Glutamyl-tRNA(Glu) => (S)-4-Amino-5-oxopentanoate. Reaction R04109.
3) (S)-4-Amino-5-oxopentanoate => 5-Aminolevulinate. Reaction R02272.
4) 5-Aminolevulinate => Porphobilinogen. 2 5-Aminolevulinate <=> Porphobilinogen + 2 H2O (R00036, EC 4.2.1.24). Catalysed by porphobilinogen synthase: hemB (LLE53_008075).
5) Porphobilinogen => Hydroxymethylbilane. 4 Porphobilinogen + H2O <=> Hydroxymethylbilane + 4 Ammonia (R00084, EC 2.5.1.61). Catalysed by hydroxymethylbilane synthase: hemC (LLE53_015855).
6) Hydroxymethylbilane => Uroporphyrinogen III. Reaction R03165.
7) Uroporphyrinogen III => Coproporphyrinogen III. Uroporphyrinogen III <=> Coproporphyrinogen III + 4 CO2 (R03197, EC 4.1.1.37). Catalysed by uroporphyrinogen decarboxylase: hemE (LLE53_015285).
8) Coproporphyrinogen III => Protoporphyrinogen IX. Coproporphyrinogen III + Oxygen <=> Protoporphyrinogen IX + 2 CO2 + 2 H2O (R03220, EC 1.3.3.3). Catalysed by coproporphyrinogen III oxidase: hemF (LLE53_001190).
9) Protoporphyrinogen IX => Protoporphyrin. Protoporphyrinogen IX + 3 Acceptor <=> Protoporphyrin + 3 Reduced acceptor (R12605, EC 1.3.99.-). Catalysed by protoporphyrinogen IX oxidase: hemJ (LLE53_015290).
10) Protoporphyrin => Heme. Protoporphyrin + Fe2+ <=> Heme + 2 H+ (R00310, EC 4.98.1.1). Catalysed by protoporphyrin/coproporphyrin ferrochelatase: hemH (LLE53_000270).

[Reaction sequence 5 (genes listed for only part of it)]
1) Uroporphyrinogen III => Precorrin 2. 2 S-Adenosyl-L-methionine + Uroporphyrinogen III <=> 2 S-Adenosyl-L-homocysteine + Precorrin 2 (R03194, EC 2.1.1.107). Catalysed by uroporphyrin-III C-methyltransferase: cobA (LLE53_002950).
2) Precorrin 2 => Precorrin 3A. Reaction R03948.
3) Precorrin 3A => Precorrin 3B. Precorrin 3A + Oxygen + NADH + H+ <=> Precorrin 3B + NAD+ + H2O (R05217, EC 1.14.13.83). Catalysed by precorrin-3B synthase: cobG (LLE53_017455).
4) Precorrin 3B => Precorrin 4. S-Adenosyl-L-methionine + Precorrin 3B <=> S-Adenosyl-L-homocysteine + Precorrin 4 (R05180, EC 2.1.1.131). Catalysed by cobalt-precorrin 5A hydrolase / cobalt-factor III methyltransferase / precorrin-3B C17-methyltransferase: cobJ (LLE53_017440).
5) Precorrin 4 => Precorrin 5. S-Adenosyl-L-methionine + Precorrin 4 <=> S-Adenosyl-L-homocysteine + Precorrin 5 (R05181, EC 2.1.1.133). Catalysed by precorrin-4/cobalt-precorrin-4 C11-methyltransferase: cobM (LLE53_002935).
6) Precorrin 5 => Precorrin 6X. Precorrin 6X + Acetate + S-Adenosyl-L-homocysteine <=> Precorrin 5 + S-Adenosyl-L-methionine + H2O (R05219, EC 2.1.1.152). Catalysed by precorrin-6A synthase: cobF (LLE53_020170).
7) Precorrin 6X => Precorrin 6Y. Reaction R05150.
8) Precorrin 6Y => Precorrin 8X. 2 S-Adenosyl-L-methionine + Precorrin 6Y <=> 2 S-Adenosyl-L-homocysteine + Precorrin 8X + CO2 (R05149, EC 2.1.1.132). Catalysed by precorrin-6B C5,15-methyltransferase / cobalt-precorrin-6B C5,C15-methyltransferase: cbiE (LLE53_017460).
9) Precorrin 8X => Hydrogenobyrinate. Reaction R05177.
10) Hydrogenobyrinate => Hydrogenobyrinate a,c diamide. Reaction R05224.
11) Hydrogenobyrinate a,c diamide => Cob(II)yrinate a,c diamide. Hydrogenobyrinate a,c diamide + Cobalt ion + ATP + H2O <=> Cob(II)yrinate a,c diamide + Orthophosphate + ADP + H+ (R05227, EC 6.6.1.2). Catalysed by cobaltochelatase CobS: cobS (LLE53_017685); cobaltochelatase CobT: cobT (LLE53_017690).

[Reaction sequence 6 (genes listed for only part of it)]
1) Malonyl-[acyl-carrier protein] => Malonyl-[acp] methyl ester. Reaction R09543.
2) Malonyl-[acp] methyl ester => 3-Ketoglutaryl-[acp] methyl ester. Malonyl-[acp] methyl ester + Malonyl-[acyl-carrier protein] <=> 3-Ketoglutaryl-[acp] methyl ester + CO2 + Acyl-carrier protein (R10115, EC 2.3.1.179, 2.3.1.41). Catalysed by 3-oxoacyl-[acyl-carrier-protein] synthase I: fabB (LLE53_012630); 3-oxoacyl-[acyl-carrier-protein] synthase II: fabF (LLE53_008570).
3) 3-Ketoglutaryl-[acp] methyl ester => 3-Hydroxyglutaryl-[acp] methyl ester. 3-Ketoglutaryl-[acp] methyl ester + NADPH + H+ <=> 3-Hydroxyglutaryl-[acp] methyl ester + NADP+ (R10116, EC 1.1.1.100). Catalysed by 3-oxoacyl-[acyl-carrier protein] reductase: LLE53_014085, LLE53_015955.
4) 3-Hydroxyglutaryl-[acp] methyl ester => Enoylglutaryl-[acp] methyl ester. Reaction R10117.
5) Enoylglutaryl-[acp] methyl ester => Glutaryl-[acp] methyl ester. Enoylglutaryl-[acp] methyl ester + NADPH + H+ <=> Glutaryl-[acp] methyl ester + NADP+ (R10118, EC 1.3.1.10). Catalysed by enoyl-[acyl-carrier protein] reductase I: fabI (LLE53_010515), fabI (LLE53_012635).
6) Glutaryl-[acp] methyl ester => 3-Ketopimeloyl-[acp] methyl ester. Glutaryl-[acp] methyl ester + Malonyl-[acyl-carrier protein] <=> 3-Ketopimeloyl-[acp] methyl ester + CO2 + Acyl-carrier protein (R10119, EC 2.3.1.179, 2.3.1.41). Catalysed by 3-oxoacyl-[acyl-carrier-protein] synthase I: fabB; 3-oxoacyl-[acyl-carrier-protein] synthase II: fabF.
7) 3-Ketopimeloyl-[acp] methyl ester => 3-Hydroxypimeloyl-[acp] methyl ester. 3-Ketopimeloyl-[acp] methyl ester + NADPH + H+ <=> 3-Hydroxypimeloyl-[acp] methyl ester + NADP+ (R10120, EC 1.1.1.100). Catalysed by 3-oxoacyl-[acyl-carrier protein] reductase: LLE53_014085, LLE53_015955.
8) 3-Hydroxypimeloyl-[acp] methyl ester => Enoylpimeloyl-[acp] methyl ester. Reaction R10121.
9) Enoylpimeloyl-[acp] methyl ester => Pimeloyl-[acyl-carrier protein] methyl ester. Enoylpimeloyl-[acp] methyl ester + NADPH + H+ <=> Pimeloyl-[acyl-carrier protein] methyl ester + NADP+ (R10122, EC 1.3.1.10). Catalysed by enoyl-[acyl-carrier protein] reductase I: fabI.
10) Pimeloyl-[acyl-carrier protein] methyl ester => Pimeloyl-[acyl-carrier protein]. Reaction R09725.

[Reaction sequence 7 (genes listed for only part of it)]
1) D-Erythrose 4-phosphate <=> 4-Phospho-D-erythronate. Reaction R01825.
2) 4-Phospho-D-erythronate <=> 2-Oxo-3-hydroxy-4-phosphobutanoate. Reaction R04210.
3) 2-Oxo-3-hydroxy-4-phosphobutanoate <=> O-Phospho-4-hydroxy-L-threonine. O-Phospho-4-hydroxy-L-threonine + 2-Oxoglutarate <=> 2-Oxo-3-hydroxy-4-phosphobutanoate + L-Glutamate (R05085, EC 2.6.1.52). Catalysed by phosphoserine aminotransferase: LLE53_017250.
4) O-Phospho-4-hydroxy-L-threonine => 2-Amino-3-oxo-4-phosphonooxybutyrate. O-Phospho-4-hydroxy-L-threonine + NAD+ <=> 2-Amino-3-oxo-4-phosphonooxybutyrate + NADH + H+ (R05681, EC 1.1.1.262). Catalysed by 4-hydroxythreonine-4-phosphate dehydrogenase: pdxA (LLE53_008545).
5) 2-Amino-3-oxo-4-phosphonooxybutyrate => 3-Amino-2-oxopropyl phosphate. 2-Amino-3-oxo-4-phosphonooxybutyrate <=> 3-Amino-2-oxopropyl phosphate + CO2 (R07406, EC 1.1.1.262). Catalysed by 4-hydroxythreonine-4-phosphate dehydrogenase: pdxA.
6) 3-Amino-2-oxopropyl phosphate => Pyridoxine phosphate. Reaction R05838.
7) Pyridoxine phosphate => Pyridoxal phosphate. Pyridoxine phosphate + Oxygen <=> Hydrogen peroxide + Pyridoxal phosphate (R00278, EC 1.4.3.5). Catalysed by pyridoxamine 5'-phosphate oxidase: pdxH (LLE53_010530).

[Reaction sequence 8 (genes listed for only part of it)]
1) UMP <=> UDP. ATP + UMP <=> ADP + UDP (R00158, EC 2.7.4.22). Catalysed by uridylate kinase: pyrH (LLE53_006735).
2) UDP <=> UTP. ATP + UDP <=> ADP + UTP (R00156, EC 2.7.4.6). Catalysed by nucleoside-diphosphate kinase: ndk.
3) UTP => CTP. Reaction R00571 or R00573.
4) CTP <=> CDP. ATP + CDP <=> ADP + CTP (R00570, EC 2.7.4.6). Catalysed by nucleoside-diphosphate kinase: ndk.

[Reaction sequence 9 (genes listed for only part of it)]
1) Tetrahydrofolate => 5,10-Methylenetetrahydrofolate. 5,10-Methylenetetrahydrofolate + Glycine + H2O <=> Tetrahydrofolate + L-Serine (R00945, EC 2.1.2.1). Catalysed by glycine hydroxymethyltransferase: LLE53_008050.
2) 5,10-Methylenetetrahydrofolate <=> 5,10-Methenyltetrahydrofolate. 5,10-Methylenetetrahydrofolate + NADP+ <=> 5,10-Methenyltetrahydrofolate + NADPH (R01220, EC 1.5.1.5). Catalysed by methylenetetrahydrofolate dehydrogenase (NADP+) / methenyltetrahydrofolate cyclohydrolase: folD (LLE53_011650).
3) 5,10-Methenyltetrahydrofolate <=> 10-Formyltetrahydrofolate. 5,10-Methenyltetrahydrofolate + H2O <=> 10-Formyltetrahydrofolate + H+ (R01655, EC 3.5.4.9). Catalysed by methylenetetrahydrofolate dehydrogenase (NADP+) / methenyltetrahydrofolate cyclohydrolase: folD.
4) 10-Formyltetrahydrofolate => Tetrahydrofolate. Reaction R00943.

[Further reactions]
- Cobalt-factor III => Cobalt-precorrin 4. S-Adenosyl-L-methionine + Cobalt-factor III + Reduced acceptor <=> S-Adenosyl-L-homocysteine + Cobalt-precorrin 4 + Acceptor (R11580, EC 2.1.1.272). Catalysed by cobalt-precorrin 5A hydrolase / cobalt-factor III methyltransferase / precorrin-3B C17-methyltransferase: cobJ.
- Cobalt-precorrin 4 => Cobalt-precorrin 5A. Cobalt-precorrin 4 + S-Adenosyl-L-methionine <=> Cobalt-precorrin 5A + S-Adenosyl-L-homocysteine (R05810, EC 2.1.1.271). Catalysed by precorrin-4/cobalt-precorrin-4 C11-methyltransferase: cobM.
- Cobalt-precorrin 5A => Cobalt-precorrin 5B. Cobalt-precorrin 5A + H2O <=> Cobalt-precorrin 5B + Acetaldehyde (R07772, EC 3.7.1.12). Catalysed by cobalt-precorrin 5A hydrolase / cobalt-factor III methyltransferase / precorrin-3B C17-methyltransferase: cobJ.
- Cobalt-dihydro-precorrin 6 => Cobalt-precorrin 7. Cobalt-dihydro-precorrin 6 + S-Adenosyl-L-methionine <=> Cobalt-precorrin 7 + S-Adenosyl-L-homocysteine + CO2 (R07774, EC 2.1.1.196). Catalysed by precorrin-6B C5,15-methyltransferase / cobalt-precorrin-6B C5,C15-methyltransferase: cbiE.
- Cobalt-precorrin 7 => Cobalt-precorrin 8. Cobalt-precorrin 7 + S-Adenosyl-L-methionine <=> Cobalt-precorrin 8 + S-Adenosyl-L-homocysteine (R07775, EC 2.1.1.289). Catalysed by precorrin-6B C5,15-methyltransferase / cobalt-precorrin-6B C5,C15-methyltransferase: cbiE.
- GTP => 2,5-Diamino-6-(5-phospho-D-ribosylamino)pyrimidin-4(3H)-one. GTP + 4 H2O <=> Formate + 2,5-Diamino-6-(5-phospho-D-ribosylamino)pyrimidin-4(3H)-one + 2 Orthophosphate (R00425, EC 3.5.4.25). Catalysed by 3,4-dihydroxy 2-butanone 4-phosphate synthase / GTP cyclohydrolase II: ribB (LLE53_010495).
- 2,5-Diamino-6-(5-phospho-D-ribosylamino)pyrimidin-4(3H)-one => 5-Amino-6-(5'-phosphoribosylamino)uracil. 2,5-Diamino-6-(5-phospho-D-ribosylamino)pyrimidin-4(3H)-one + H2O <=> 5-Amino-6-(5'-phosphoribosylamino)uracil + Ammonia (R03459, EC 3.5.4.26). Catalysed by diaminohydroxyphosphoribosylaminopyrimidine deaminase / 5-amino-6-(5-phosphoribosylamino)uracil reductase: ribD (LLE53_008035).
- 5-Amino-6-(5'-phosphoribosylamino)uracil => 5-Amino-6-(5'-phospho-D-ribitylamino)uracil. 5-Amino-6-(5'-phospho-D-ribitylamino)uracil + NADP+ <=> 5-Amino-6-(5'-phosphoribosylamino)uracil + NADPH + H+ (R03458, EC 1.1.1.193). Catalysed by diaminohydroxyphosphoribosylaminopyrimidine deaminase / 5-amino-6-(5-phosphoribosylamino)uracil reductase: ribD.
- D-Ribulose 5-phosphate => L-3,4-Dihydroxybutan-2-one 4-phosphate. D-Ribulose 5-phosphate <=> L-3,4-Dihydroxybutan-2-one 4-phosphate + Formate (R07281, EC 4.1.99.12). Catalysed by 3,4-dihydroxy 2-butanone 4-phosphate synthase / GTP cyclohydrolase II: ribB.
- Aminoimidazole ribotide => 4-Amino-2-methyl-5-(phosphooxymethyl)pyrimidine. Aminoimidazole ribotide + S-Adenosyl-L-methionine <=> 4-Amino-2-methyl-5-(phosphooxymethyl)pyrimidine + 5'-Deoxyadenosine + L-Methionine + Formate + CO (R03472, EC 4.1.99.17). Catalysed by phosphomethylpyrimidine synthase: thiC (LLE53_002580).
- 4-Hydroxybenzoate + all-trans-Polyprenyl diphosphate => 4-Hydroxy-3-polyprenylbenzoate. all-trans-Polyprenyl diphosphate + 4-Hydroxybenzoate <=> 4-Hydroxy-3-polyprenylbenzoate + Diphosphate (R05000, EC 2.5.1.39). Catalysed by 4-hydroxybenzoate polyprenyltransferase: ubiA (LLE53_010610).
- 2-Polyprenyl-6-hydroxyphenol => 2-Polyprenyl-6-methoxyphenol. 2-Polyprenyl-6-hydroxyphenol + S-Adenosyl-L-methionine <=> 2-Polyprenyl-6-methoxyphenol + S-Adenosyl-L-homocysteine (R08769, EC 2.1.1.222). Catalysed by 2-polyprenyl-6-hydroxyphenyl methylase / 3-demethylubiquinone-9 3-methyltransferase: ubiG (LLE53_018005).
- 2-Polyprenyl-6-methoxyphenol => 2-Methoxy-6-all-trans-polyprenyl-1,4-benzoquinol. 2-Polyprenyl-6-methoxyphenol + Oxygen <=> 2-Methoxy-6-all-trans-polyprenyl-1,4-benzoquinol + H2O (R12658, EC 1.14.13.-). Catalysed by 2-octaprenyl-6-methoxyphenol hydroxylase: LLE53_015780.
- 3-Demethylubiquinol => Ubiquinol. S-Adenosyl-L-methionine + 3-Demethylubiquinol <=> S-Adenosyl-L-homocysteine + Ubiquinol (R12657, EC 2.1.1.64). Catalysed by 2-polyprenyl-6-hydroxyphenyl methylase / 3-demethylubiquinone-9 3-methyltransferase: ubiG.
- Coproporphyrin III => Fe-coproporphyrin III. Fe-coproporphyrin III + 2 H+ <=> Coproporphyrin III + Fe2+ (R11329, EC 4.99.1.9). Catalysed by protoporphyrin/coproporphyrin ferrochelatase: hemH.
- L-Tryptophan => L-Formylkynurenine. L-Tryptophan + Oxygen <=> L-Formylkynurenine (R00678, EC 1.13.11.11). Catalysed by tryptophan 2,3-dioxygenase: kynA (LLE53_021880).
- 3-Hydroxy-L-kynurenine => 3-Hydroxyanthranilate. 3-Hydroxy-L-kynurenine + H2O <=> 3-Hydroxyanthranilate + L-Alanine (R02668, EC 3.7.1.3). Catalysed by kynureninase: kynU (LLE53_021885).
- Quinolinate => Nicotinate D-ribonucleotide. Nicotinate D-ribonucleotide + Diphosphate + CO2 <=> Quinolinate + 5-Phospho-alpha-D-ribose 1-diphosphate (R03348, EC 2.4.2.19). Catalysed by nicotinate-nucleotide pyrophosphorylase (carboxylating): nadC (LLE53_008840).
- Glycine => Iminoglycine. Glycine + Oxygen <=> Iminoglycine + Hydrogen peroxide (R07463, EC 1.4.3.19). Catalysed by glycine oxidase: thiO (LLE53_002585).
- Glycine => 5-Aminolevulinate. Succinyl-CoA + Glycine <=> 5-Aminolevulinate + CoA + CO2 (R00830, EC 2.3.1.37). Catalysed by 5-aminolevulinate synthase: hemA (LLE53_011875).
- 6-(Hydroxymethyl)-7,8-dihydropterin => Dihydropteroate. 6-(Hydroxymethyl)-7,8-dihydropterin + 4-Aminobenzoate <=> Dihydropteroate + H2O (R03066, EC 2.5.1.15). Catalysed by dihydropteroate synthase: folP (LLE53_003485).
- 6-Hydroxymethyl-7,8-dihydropterin diphosphate => Dihydropteroate. 6-Hydroxymethyl-7,8-dihydropterin diphosphate + 4-Aminobenzoate <=> Diphosphate + Dihydropteroate (R03067, EC 2.5.1.15). Catalysed by dihydropteroate synthase: folP.
- D-Glucose 1-phosphate => UDP-glucose. UTP + D-Glucose 1-phosphate <=> Diphosphate + UDP-glucose (R00289, EC 2.7.7.9). Catalysed by UTP--glucose-1-phosphate uridylyltransferase: galU (LLE53_000245).
- Pantetheine 4'-phosphate => Dephospho-CoA. ATP + Pantetheine 4'-phosphate <=> Diphosphate + Dephospho-CoA (R03035, EC 2.7.7.3). Catalysed by pantetheine-phosphate adenylyltransferase: coaD (LLE53_005805).
- L-Glutamine => Carbamoyl phosphate. 2 ATP + L-Glutamine + HCO3- + H2O <=> 2 ADP + Orthophosphate + L-Glutamate + Carbamoyl phosphate (R00575, EC 6.3.5.5). Catalysed by carbamoyl-phosphate synthase large subunit: carB (LLE53_001545); carbamoyl-phosphate synthase small subunit: carA (LLE53_001585).
- Orotate + 5-Phospho-alpha-D-ribose 1-diphosphate => Orotidine 5'-phosphate. Orotidine 5'-phosphate + Diphosphate <=> Orotate + 5-Phospho-alpha-D-ribose 1-diphosphate (R01870, EC 2.4.2.10). Catalysed by orotate phosphoribosyltransferase: pyrE (LLE53_008920).
- Orotidine 5'-phosphate => UMP. Orotidine 5'-phosphate <=> UMP + CO2 (R00965, EC 4.1.1.23). Catalysed by orotidine-5'-phosphate decarboxylase: pyrF (LLE53_014925).
- 7,8-Diaminononanoate => Dethiobiotin. ATP + 7,8-Diaminononanoate + CO2 <=> ADP + Orthophosphate + Dethiobiotin (R03182, EC 6.3.3.3). Catalysed by dethiobiotin synthetase: bioD (LLE53_018270).
- Dethiobiotin => Biotin. Dethiobiotin + Sulfur donor + 2 S-Adenosyl-L-methionine + 2 e- + 2 H+ <=> Biotin + 2 L-Methionine + 2 5'-Deoxyadenosine (R01078, EC 2.8.1.6). Catalysed by biotin synthase: bioB (LLE53_018280).
- Iminoaspartate => Quinolinate. Quinolinate + 2 H2O + Orthophosphate <=> Iminoaspartate + Glycerone phosphate (R04292, EC 2.5.1.72). Catalysed by quinolinate synthase: nadA (LLE53_008850).
- L-Valine <=> 3-Methyl-2-oxobutanoic acid. L-Valine + 2-Oxoglutarate <=> 3-Methyl-2-oxobutanoic acid + L-Glutamate (R01214, EC 2.6.1.42). Catalysed by branched-chain amino acid aminotransferase: LLE53_001335.
- (R)-Pantoate + beta-Alanine => Pantothenate. ATP + (R)-Pantoate + beta-Alanine <=> AMP + Diphosphate + Pantothenate (R02473, EC 6.3.2.1). Catalysed by pantoate--beta-alanine ligase: panC (LLE53_008835).
- Pantothenate => D-4'-Phosphopantothenate. ATP + Pantothenate <=> ADP + D-4'-Phosphopantothenate (R03018, EC 2.7.1.33). Catalysed by type I pantothenate kinase: coaA (LLE53_015175).
- GTP => (8S)-3',8-Cyclo-7,8-dihydroguanosine 5'-triphosphate. GTP + S-Adenosyl-L-methionine + Reduced acceptor <=> (8S)-3',8-Cyclo-7,8-dihydroguanosine 5'-triphosphate + 5'-Deoxyadenosine + L-Methionine + Acceptor (R09394, EC 4.1.99.22). Catalysed by GTP 3',8-cyclase: moaA (LLE53_003275).
- (8S)-3',8-Cyclo-7,8-dihydroguanosine 5'-triphosphate => Precursor Z. (8S)-3',8-Cyclo-7,8-dihydroguanosine 5'-triphosphate + H2O <=> Precursor Z + Diphosphate (R11372, EC 4.6.1.17). Catalysed by cyclic pyranopterin monophosphate synthase: moaC (LLE53_006620).
- Molybdopterin => Adenylated molybdopterin. ATP + Molybdopterin <=> Diphosphate + Adenylated molybdopterin (R09726, EC 2.7.7.75). Catalysed by molybdopterin adenylyltransferase: moaB (LLE53_010705).
- 8-Amino-7-(carboxyamino)nonanoate => Dethiobiotin. 8-Amino-7-(carboxyamino)nonanoate + ATP <=> Dethiobiotin + ADP + Orthophosphate (R12934, EC 6.3.3.3). Catalysed by dethiobiotin synthetase: bioD.
- gamma-L-Glutamyl-L-cysteine => Glutathione. ATP + gamma-L-Glutamyl-L-cysteine + Glycine <=> ADP + Orthophosphate + Glutathione (R00497, EC 6.3.2.3). Catalysed by glutathione synthase: gshB (LLE53_014890).
- Chorismate => 4-Amino-4-deoxychorismate. Chorismate + L-Glutamine <=> 4-Amino-4-deoxychorismate + L-Glutamate (R01716, EC 2.6.1.85). Catalysed by para-aminobenzoate synthetase component I: pabB (LLE53_006875).
- Phylloquinone => Phylloquinol. Phylloquinone + NADH + H+ <=> Phylloquinol + NAD+ (R03816, EC 1.6.5.2). Catalysed by NAD(P)H dehydrogenase (quinone): wrbA (LLE53_004205).
- Heme => Heme O. Heme + H2O + trans,trans-Farnesyl diphosphate <=> Heme O + Diphosphate (R07411, EC 2.5.1.141). Catalysed by heme o synthase: cyoE (LLE53_010400).
- GTP => 7,8-Dihydroneopterin 3'-triphosphate. GTP + H2O <=> 7,8-Dihydroneopterin 3'-triphosphate + Formate (R00424, EC 3.5.4.16). Catalysed by GTP cyclohydrolase IA: folE (LLE53_007200).
- Menaquinone => Menaquinol. Menaquinone + H+ + NADH <=> Menaquinol + NAD+ (R02964, EC 1.6.5.2). Catalysed by NAD(P)H dehydrogenase (quinone): wrbA.
- Enzyme N6-(dihydrolipoyl)lysine <=> Enzyme N6-(lipoyl)lysine. Enzyme N6-(dihydrolipoyl)lysine + NAD+ <=> Enzyme N6-(lipoyl)lysine + NADH + H+ (R07618, EC 1.8.1.4). Catalysed by dihydrolipoyl dehydrogenase: lpdA (LLE53_006530), lpdA (LLE53_007125), lpdA (LLE53_015650).
- Pyridoxal <=> Pyridoxal phosphate. ATP + Pyridoxal <=> ADP + Pyridoxal phosphate (R00174, EC 2.7.1.35). Catalysed by pyridoxine kinase: pdxY (LLE53_016005).
- L-Methionine => S-Adenosyl-L-methionine. Orthophosphate + Diphosphate + S-Adenosyl-L-methionine <=> ATP + L-Methionine + H2O (R00177, EC 2.5.1.6). Catalysed by S-adenosylmethionine synthetase: metK (LLE53_012730).
- Nicotinamide => Nicotinate. Nicotinamide + H2O <=> Nicotinate + Ammonia (R01268, EC 3.5.1.19). Catalysed by nicotinamidase/pyrazinamidase: pncA (LLE53_001900).
- Nicotinate => Nicotinate D-ribonucleotide. Nicotinate D-ribonucleotide + Diphosphate + ADP + Orthophosphate <=> Nicotinate + 5-Phospho-alpha-D-ribose 1-diphosphate + ATP + H2O + H+ (R01724, EC 6.3.4.21). Catalysed by nicotinate phosphoribosyltransferase: pncB (LLE53_014520).
- Cob(I)alamin => Cobamide coenzyme. ATP + Cob(I)alamin <=> Triphosphate + Cobamide coenzyme (R01492, EC 2.5.1.17). Catalysed by cob(I)alamin adenosyltransferase: cobO.
- Pyridoxine <=> Pyridoxine phosphate. ATP + Pyridoxine <=> ADP + Pyridoxine phosphate (R01909, EC 2.7.1.35). Catalysed by pyridoxine kinase: pdxY.
- L-Cysteine => [Enzyme]-S-sulfanylcysteine. [Enzyme]-cysteine + L-Cysteine <=> [Enzyme]-S-sulfanylcysteine + L-Alanine (R07460, EC 2.8.1.7). Catalysed by cysteine desulfurase: LLE53_005270.
- Reduced FMN => Dimethylbenzimidazole. Reduced FMN + Oxygen <=> Dimethylbenzimidazole + D-Erythrose 4-phosphate + H2O (R09083, EC 1.13.11.79). Catalysed by 5,6-dimethylbenzimidazole synthase: bluB (LLE53_002005).

[Other genes on the map]
- folK (LLE53_003490): 2-amino-4-hydroxy-6-hydroxymethyldihydropteridine diphosphokinase [K00950; EC 2.7.6.3]

This pathway is Biosynthesis of cofactors - Phyllobacterium meliloti.
KEGG pathway pmel01240
Class: Pathway map

[Modules complete in this genome]
- Adenine ribonucleotide biosynthesis, IMP => ADP,ATP (M00049)
- Coenzyme A biosynthesis, pantothenate => CoA (M00120)
- Biotin biosynthesis, pimeloyl-ACP/CoA => biotin (M00123)
- Lipoic acid biosynthesis, plants and bacteria, octanoyl-ACP => dihydrolipoyl-E2/H (M00881)
